Nicotinate and nicotinamide metabolism in Gardnerella vaginalis
Subsystem of 2702.167 (emmamglass/bacterialvaginosis_interactions), a genome-scale metabolic model of Gardnerella vaginalis. It holds 11 reactions and 14 genes.
The model file names no subsystems; reactions are grouped by the subsystem or pathway that their identifiers have in BiGG, VMH, KEGG or MetaCyc, so a group may be only a fragment of its pathway.
Identifiers like bih:BIP78_1623 are KEGG genes, often of other species, which seem to stand in for this genome's matching genes.

1. Nicotinamide ribonucleotide phosphohydrolase (rxn30860_c), EC 3.1.3.5
   Nicotinamide ribonucleotide + H2O ⇌ Phosphate + N-Ribosylnicotinamide  (cytosol)
   Genes: bih:BIP78_1623

2. N-ribosylnicotinamide ribohydrolase (rxn15165_c), EC 3.2.2.-, 3.2.2.1
   N-Ribosylnicotinamide + H2O → Nicotinamide + beta-D-Ribofuranose + H+  (cytosol)
   Genes: gva:HMPREF0424_1044 or gvh:HMPREF9231_1032 or gvg:HMPREF0421_21146 or gva:HMPREF0424_0577

3. Nicotinamidase (rxn38280_c), EC 3.5.1.19, 3.5.1.4
   H2O + Nicotinamide ⇌ NH3 + Niacin  (cytosol)
   Genes: tep:TepRe1_1603

4. Nicotinate Phosphoribosyltransferase (rxn31946_c), EC 2.4.2.11
   Nicotinate ribonucleotide + PPi ⇌ Niacin + PRPP  (cytosol)
   Genes: aaxa:NCTC10138_01451 or gvh:HMPREF9231_0401

5. Nicotinamide-D-ribonucleotide amidohydrolase (rxn01669_c), EC 3.5.1.42
   H2O + Nicotinamide ribonucleotide ⇌ NH3 + Nicotinate ribonucleotide  (cytosol)
   Genes: gvg:HMPREF0421_20869

6. Nicotinate D-ribonucleotide phosphohydrolase (rxn02400_c), EC 3.1.3.5
   H2O + Nicotinate ribonucleotide → Nicotinate D-ribonucleoside + Phosphate  (cytosol)
   Genes: bih:BIP78_1623

7. Atp:Nicotinamide-Nucleotide Adenylyltransferase, Nucleus (rxn35310_c), EC 2.7.7.1, 2.7.7.18
   ATP + Nicotinate ribonucleotide → Deamido-NAD + PPi  (cytosol)
   Genes: mul:MUL_3692 or gvg:HMPREF0421_20862

8. Nad(+) Synthase (Glutamine-Hydrolysing) (rxn33083_c), EC 6.3.5.1
   H2O + ATP + L-Glutamine + Deamido-NAD → NAD + PPi + AMP + L-Glutamate + 2 H+  (cytosol)
   Genes: gvg:HMPREF0421_20632

9. Rxnbwi-19.X (rxn38696_c), EC 2.7.1.23
   ATP + NAD ⇌ NADP + ADP + H+  (cytosol)
   Genes: gvg:HMPREF0421_20594

10. Atp:Nicotinamide-Nucleotide Adenylyltransferase, Nucleus (rxn35311_c), EC 2.7.7.1, 2.7.7.18
   ATP + Nicotinamide ribonucleotide ⇌ NAD + PPi  (cytosol)
   Genes: mul:MUL_3692 or gvg:HMPREF0421_20862

11. 2,6-dihydroxypseudooxynicotinehydrolase (rxn07346_c), EC 3.7.1.-, 3.7.1.19
   2,6-Dihydroxypseudooxynicotine + H2O ⇌ 4-Methylaminobutyrate + 2,6-Dihydroxypyridine + H+  (cytosol)
   Genes: nca:Noca_0613